Microbial metabolism in diverse environments - Alistipes shahii
KEGG pathway ash01120
Organism: Alistipes shahii (Prokaryotes > Bacteria > Bacteroidota > Alistipes)
Derived from the reference map by orthology, which does not show that the pathway is active here.
Class: Pathway map

## CAM (Crassulacean acid metabolism), light (module M00169, complete in this genome)
1) (S)-Malate <=> Pyruvate + CO2. (S)-Malate + NADP+ <=> Pyruvate + CO2 + NADPH + H+ (R00216, EC 1.1.1.40). Catalysed by malate dehydrogenase (oxaloacetate-decarboxylating)(NADP+): AL1_20170.
2) Pyruvate <=> Phosphoenolpyruvate. ATP + Pyruvate + Orthophosphate <=> AMP + Phosphoenolpyruvate + Diphosphate (R00206, EC 2.7.9.1). Catalysed by pyruvate, orthophosphate dikinase: AL1_13210.

## Reductive pentose phosphate cycle (Calvin cycle) (module M00165, partly present)
1) CO2 + D-Ribulose 1,5-bisphosphate <=> 3-Phospho-D-glycerate. Reaction R00024. No gene is listed for this step.
2) 3-Phospho-D-glycerate <=> 3-Phospho-D-glyceroyl phosphate. ATP + 3-Phospho-D-glycerate <=> ADP + 3-Phospho-D-glyceroyl phosphate (R01512, EC 2.7.2.3). Catalysed by phosphoglycerate kinase: AL1_15750.
3) 3-Phospho-D-glyceroyl phosphate <=> D-Glyceraldehyde 3-phosphate. D-Glyceraldehyde 3-phosphate + Orthophosphate + NAD+ <=> 3-Phospho-D-glyceroyl phosphate + NADH + H+ (R01061, EC 1.2.1.12). Catalysed by glyceraldehyde 3-phosphate dehydrogenase (phosphorylating): AL1_24060.
4) D-Glyceraldehyde 3-phosphate <=> Glycerone phosphate (R01015, EC 5.3.1.1). Catalysed by triosephosphate isomerase (TIM): AL1_18110.
5) D-Glyceraldehyde 3-phosphate + Glycerone phosphate <=> D-Fructose 1,6-bisphosphate. D-Fructose 1,6-bisphosphate <=> Glycerone phosphate + D-Glyceraldehyde 3-phosphate (R01068, EC 4.1.2.13). Catalysed by fructose-bisphosphate aldolase, class II: AL1_22030; fructose-bisphosphate aldolase, class I: AL1_06580.
6) D-Fructose 1,6-bisphosphate <=> D-Fructose 6-phosphate. Reaction R00762. No gene is listed for this step.
7) D-Fructose 6-phosphate + D-Glyceraldehyde 3-phosphate <=> D-Erythrose 4-phosphate + D-Xylulose 5-phosphate (R01067, EC 2.2.1.1). Catalysed by transketolase: AL1_25370.
8) D-Erythrose 4-phosphate + Glycerone phosphate <=> Sedoheptulose 1,7-bisphosphate. Sedoheptulose 1,7-bisphosphate <=> Glycerone phosphate + D-Erythrose 4-phosphate (R01829, EC 4.1.2.13). Catalysed by fructose-bisphosphate aldolase, class II: AL1_22030; fructose-bisphosphate aldolase, class I: AL1_06580.
9) From the product of step 7: D-Erythrose 4-phosphate + D-Fructose 6-phosphate <=> Sedoheptulose 7-phosphate + D-Glyceraldehyde 3-phosphate. Reaction R08575. No gene is listed for this step.
10) From the product of step 8: Sedoheptulose 1,7-bisphosphate <=> Sedoheptulose 7-phosphate. Reaction R01845. No gene is listed for this step.
11) Sedoheptulose 7-phosphate + D-Glyceraldehyde 3-phosphate <=> D-Ribose 5-phosphate + D-Xylulose 5-phosphate (R01641, EC 2.2.1.1). Catalysed by transketolase: AL1_25370.
12) D-Ribose 5-phosphate <=> D-Ribulose 5-phosphate (R01056, EC 5.3.1.6). Catalysed by ribose 5-phosphate isomerase B: AL1_20880.
13) From the product of step 11: D-Xylulose 5-phosphate <=> D-Ribulose 5-phosphate. D-Ribulose 5-phosphate <=> D-Xylulose 5-phosphate (R01529, EC 5.1.3.1). Catalysed by ribulose-phosphate 3-epimerase: AL1_19960.
14) D-Ribulose 5-phosphate <=> D-Ribulose 1,5-bisphosphate. Reaction R01523. No gene is listed for this step.

## Reductive citrate cycle (Arnon-Buchanan cycle) (module M00173, partly present)
1) Acetyl-CoA <=> Pyruvate. 2 Reduced ferredoxin + Acetyl-CoA + CO2 + 2 H+ <=> 2 Oxidized ferredoxin + Pyruvate + CoA (R01196, EC 1.2.7.1, 1.2.7.11). Catalysed by 2-oxoglutarate/2-oxoacid ferredoxin oxidoreductase subunit alpha: AL1_06910; 2-oxoglutarate/2-oxoacid ferredoxin oxidoreductase subunit beta: AL1_00900, AL1_06900; pyruvate-ferredoxin/flavodoxin oxidoreductase: AL1_13430. Alternatively: Pyruvate + CoA + Oxidized flavodoxin <=> Acetyl-CoA + CO2 + Reduced flavodoxin (R10866, EC 1.2.8.1). Catalysed by pyruvate-ferredoxin/flavodoxin oxidoreductase: AL1_13430.
2) Pyruvate <=> Phosphoenolpyruvate. Reaction R00206 (AL1_13210), as in step 2 of module M00169.
3) Phosphoenolpyruvate <=> Oxaloacetate. Reaction R00345. No gene is listed for this step.
  Alternative to steps 2-3: Pyruvate <=> Oxaloacetate. ATP + Pyruvate + HCO3- <=> ADP + Orthophosphate + Oxaloacetate (R00344, EC 6.4.1.1). Catalysed by pyruvate carboxylase subunit B: AL1_04250.
4) Oxaloacetate <=> (S)-Malate. (S)-Malate + NAD+ <=> Oxaloacetate + NADH + H+ (R00342, EC 1.1.1.37). Catalysed by malate dehydrogenase: AL1_22080, AL1_23160.
5) (S)-Malate <=> Fumarate. (S)-Malate <=> Fumarate + H2O (R01082, EC 4.2.1.2). Catalysed by fumarate hydratase, class I: AL1_22040.
6) Fumarate <=> Succinate. Quinone + Succinate <=> Hydroquinone + Fumarate (R02164, EC 1.3.5.1). Catalysed by succinate dehydrogenase flavoprotein subunit: AL1_31820; succinate dehydrogenase iron-sulfur subunit: AL1_31830; succinate dehydrogenase cytochrome b subunit: AL1_31810.
7) Succinate <=> Succinyl-CoA. Reaction R00405. No gene is listed for this step.
8) Succinyl-CoA <=> 2-Oxoglutarate. 2 Reduced ferredoxin + Succinyl-CoA + CO2 + 2 H+ <=> 2 Oxidized ferredoxin + 2-Oxoglutarate + CoA (R01197, EC 1.2.7.11, 1.2.7.3). Catalysed by 2-oxoglutarate/2-oxoacid ferredoxin oxidoreductase subunit alpha: AL1_06910; 2-oxoglutarate/2-oxoacid ferredoxin oxidoreductase subunit beta: AL1_00900, AL1_06900; 2-oxoglutarate ferredoxin oxidoreductase subunit delta: AL1_06920; 2-oxoglutarate ferredoxin oxidoreductase subunit gamma: AL1_06890.
9) 2-Oxoglutarate <=> Isocitrate. Reaction R00267. No gene is listed for this step.
10) Isocitrate <=> cis-Aconitate. Reaction R01900. No gene is listed for this step.
11) cis-Aconitate <=> Citrate. Reaction R01325. No gene is listed for this step.
12) Citrate <=> (3S)-Citryl-CoA. Reaction R01322. No gene is listed for this step.
13) (3S)-Citryl-CoA <=> Oxaloacetate + Acetyl-CoA. Reaction R00354. No gene is listed for this step.

## Pentose phosphate pathway (Pentose phosphate cycle) (module M00004, partly present)
1) beta-D-Glucose 6-phosphate <=> D-Glucono-1,5-lactone 6-phosphate. Reaction R02736 or R10907. No gene is listed for this step.
2) D-Glucono-1,5-lactone 6-phosphate <=> 6-Phospho-D-gluconate. Reaction R02035. No gene is listed for this step.
3) 6-Phospho-D-gluconate <=> D-Ribulose 5-phosphate. Reaction R01528 or R10221. No gene is listed for this step.
4) D-Ribulose 5-phosphate <=> D-Xylulose 5-phosphate. Reaction R01529 (AL1_19960), as in step 13 of module M00165.
5) From the product of step 3: D-Ribulose 5-phosphate <=> D-Ribose 5-phosphate. Reaction R01056 (AL1_20880), as in step 12 of module M00165.
6) D-Ribose 5-phosphate + D-Xylulose 5-phosphate <=> Sedoheptulose 7-phosphate + D-Glyceraldehyde 3-phosphate. Reaction R01641 (AL1_25370), as in step 11 of module M00165.
7) Sedoheptulose 7-phosphate + D-Glyceraldehyde 3-phosphate <=> D-Erythrose 4-phosphate + D-Fructose 6-phosphate. Reaction R08575. No gene is listed for this step.
8) D-Erythrose 4-phosphate + D-Xylulose 5-phosphate <=> D-Fructose 6-phosphate + D-Glyceraldehyde 3-phosphate. Reaction R01067 (AL1_25370), as in step 7 of module M00165.
9) D-Fructose 6-phosphate <=> alpha-D-Glucose 6-phosphate. alpha-D-Glucose 6-phosphate <=> D-Fructose 6-phosphate (R13199, EC 5.3.1.9). Catalysed by glucose-6-phosphate isomerase: AL1_21660.
10) alpha-D-Glucose 6-phosphate <=> beta-D-Glucose 6-phosphate (R02739, EC 5.3.1.9). Catalysed by glucose-6-phosphate isomerase: AL1_21660.

## Galacturonate degradation, bacteria, galacturonate => pyruvate + glyceraldehyde-3P (module M00631, partly present)
1) D-Galacturonate <=> D-Tagaturonate (R01983, EC 5.3.1.12). Catalysed by glucuronate isomerase: AL1_02740.
2) D-Tagaturonate <=> D-Altronate. D-Altronate + NAD+ <=> D-Tagaturonate + NADH + H+ (R02555, EC 1.1.1.58). Catalysed by tagaturonate reductase: AL1_02790.
3) D-Altronate <=> 2-Dehydro-3-deoxy-D-gluconate. D-Altronate <=> 2-Dehydro-3-deoxy-D-gluconate + H2O (R01540, EC 4.2.1.7). Catalysed by altronate hydrolase: AL1_02800.
4) 2-Dehydro-3-deoxy-D-gluconate <=> 2-Dehydro-3-deoxy-6-phospho-D-gluconate. ATP + 2-Dehydro-3-deoxy-D-gluconate <=> ADP + 2-Dehydro-3-deoxy-6-phospho-D-gluconate (R01541, EC 2.7.1.45). Catalysed by 2-dehydro-3-deoxygluconokinase: AL1_02720, AL1_02750.
5) 2-Dehydro-3-deoxy-6-phospho-D-gluconate <=> Pyruvate + D-Glyceraldehyde 3-phosphate. Reaction R05605. No gene is listed for this step.

## Further reactions
  (R)-Methylmalonyl-CoA <=> Succinyl-CoA (R00833, EC 5.4.99.2). Catalysed by methylmalonyl-CoA mutase: AL1_29930, AL1_29940.
  2-Oxoglutarate <=> L-Glutamate. L-Glutamate + NADP+ + H2O <=> 2-Oxoglutarate + Ammonia + NADPH + H+ (R00248, EC 1.4.1.4). Catalysed by glutamate dehydrogenase (NADP+): AL1_21640, AL1_30510.
  Glycine <=> L-Serine. 5,10-Methylenetetrahydrofolate + Glycine + H2O <=> Tetrahydrofolate + L-Serine (R00945, EC 2.1.2.1). Catalysed by glycine hydroxymethyltransferase: AL1_05020.
  2-Phospho-D-glycerate <=> Phosphoenolpyruvate. 2-Phospho-D-glycerate <=> Phosphoenolpyruvate + H2O (R00658, EC 4.2.1.11). Catalysed by enolase 1/2/3: AL1_23010.
  Acetate <=> Acetyl phosphate. ATP + Acetate <=> ADP + Acetyl phosphate (R00315, EC 2.7.2.1). Catalysed by acetate kinase: AL1_14100.
  Acetate <=> Acetyl-CoA. ATP + Acetate + CoA <=> AMP + Diphosphate + Acetyl-CoA (R00235, EC 6.2.1.1). Catalysed by acetyl-CoA synthetase: AL1_32270.
  10-Formyltetrahydrofolate <=> 5,10-Methenyltetrahydrofolate. 5,10-Methenyltetrahydrofolate + H2O <=> 10-Formyltetrahydrofolate + H+ (R01655, EC 3.5.4.9). Catalysed by methylenetetrahydrofolate dehydrogenase (NADP+) / methenyltetrahydrofolate cyclohydrolase: AL1_30700.
  5,10-Methenyltetrahydrofolate <=> 5,10-Methylenetetrahydrofolate. 5,10-Methylenetetrahydrofolate + NADP+ <=> 5,10-Methenyltetrahydrofolate + NADPH (R01220, EC 1.5.1.5). Catalysed by methylenetetrahydrofolate dehydrogenase (NADP+) / methenyltetrahydrofolate cyclohydrolase: AL1_30700.
  5,10-Methylenetetrahydrofolate <=> 5-Methyltetrahydrofolate. 5-Methyltetrahydrofolate + NAD+ <=> 5,10-Methylenetetrahydrofolate + NADH + H+ (R07168, EC 1.5.1.54). Catalysed by methylenetetrahydrofolate reductase (NADH): AL1_25310.
  (2R)-3-Sulfolactate <=> 3-Sulfopyruvate. (2R)-3-Sulfolactate + NAD+ <=> 3-Sulfopyruvate + NADH + H+ (R07136, EC 1.1.1.37). Catalysed by malate dehydrogenase: AL1_22080, AL1_23160.
  L-Aspartate <=> 4-Phospho-L-aspartate. ATP + L-Aspartate <=> ADP + 4-Phospho-L-aspartate (R00480, EC 2.7.2.4). Catalysed by aspartate kinase: AL1_23220.
  4-Phospho-L-aspartate <=> L-Aspartate 4-semialdehyde. L-Aspartate 4-semialdehyde + Orthophosphate + NADP+ <=> 4-Phospho-L-aspartate + NADPH + H+ (R02291, EC 1.2.1.11). Catalysed by aspartate-semialdehyde dehydrogenase: AL1_23320.
  D-Fructose 6-phosphate <=> D-Fructose 1,6-bisphosphate. ATP + D-Fructose 6-phosphate <=> ADP + D-Fructose 1,6-bisphosphate (R00756, EC 2.7.1.11). Catalysed by 6-phosphofructokinase 1: AL1_31890; ATP-dependent phosphofructokinase / diphosphate-dependent phosphofructokinase: AL1_03080.
  Oxaloacetate <=> Phosphoenolpyruvate. ATP + Oxaloacetate <=> ADP + Phosphoenolpyruvate + CO2 (R00341, EC 4.1.1.49). Catalysed by phosphoenolpyruvate carboxykinase (ATP): AL1_10680.
  Acetaldehyde <=> Acetate. Acetaldehyde + NAD+ + H2O <=> Acetate + NADH + H+ (R00710, EC 1.2.1.3). Catalysed by aldehyde dehydrogenase (NAD+): AL1_16690.
  Pyruvate <=> Phosphoenolpyruvate. ATP + Pyruvate <=> ADP + Phosphoenolpyruvate (R00200, EC 2.7.1.40). Catalysed by pyruvate kinase: AL1_14040.
  Pyruvate <=> Acetyl-CoA. Pyruvate + CoA + NAD+ <=> Acetyl-CoA + CO2 + NADH + H+ (R00209, EC 1.2.1.104). Catalysed by dihydrolipoyl dehydrogenase: AL1_07060.
  Pyruvate <=> Acetyl-CoA. Acetyl-CoA + Formate <=> CoA + Pyruvate (R00212, EC 2.3.1.54). Catalysed by formate C-acetyltransferase: AL1_10420.
  2-Oxoglutarate <=> Succinyl-CoA. 2-Oxoglutarate + CoA + NAD+ <=> Succinyl-CoA + CO2 + NADH + H+ (R08549, EC 1.2.1.105). Catalysed by dihydrolipoyl dehydrogenase: AL1_07060.
  L-Glutamate <=> 4-Aminobutanoate. L-Glutamate <=> 4-Aminobutanoate + CO2 (R00261, EC 4.1.1.15). Catalysed by glutamate decarboxylase: AL1_03190.
  3-Phospho-D-glycerate <=> 3-Phosphonooxypyruvate. 3-Phospho-D-glycerate + NAD+ <=> 3-Phosphonooxypyruvate + NADH + H+ (R01513, EC 1.1.1.95). Catalysed by D-3-phosphoglycerate dehydrogenase / 2-oxoglutarate reductase: AL1_06940.
  Glycerone phosphate <=> Methylglyoxal. Glycerone phosphate <=> Methylglyoxal + Orthophosphate (R01016, EC 4.2.3.3). Catalysed by methylglyoxal synthase: AL1_28100.
  D-Fructose 6-phosphate <=> D-Fructose 1,6-bisphosphate. Diphosphate + D-Fructose 6-phosphate <=> Orthophosphate + D-Fructose 1,6-bisphosphate (R00764, EC 2.7.1.90). Catalysed by ATP-dependent phosphofructokinase / diphosphate-dependent phosphofructokinase: AL1_03080.
  D-Ribose 5-phosphate <=> 5-Phospho-alpha-D-ribose 1-diphosphate. ATP + D-Ribose 5-phosphate <=> AMP + 5-Phospho-alpha-D-ribose 1-diphosphate (R01049, EC 2.7.6.1). Catalysed by ribose-phosphate pyrophosphokinase: AL1_01990.
  Glutaconyl-1-CoA <=> Crotonoyl-CoA. Glutaconyl-1-CoA <=> Crotonoyl-CoA + CO2 (R03028, EC 1.3.8.6, 7.2.4.5). Catalysed by glutaconyl-CoA/methylmalonyl-CoA decarboxylase subunit gamma: AL1_03780.
  L-Serine <=> 5,10-Methylenetetrahydromethanopterin. L-Serine + 5,6,7,8-Tetrahydromethanopterin <=> 5,10-Methylenetetrahydromethanopterin + Glycine + H2O (R09099, EC 2.1.2.1). Catalysed by glycine hydroxymethyltransferase: AL1_05020.
  2-Phospho-D-glycerate <=> 3-Phospho-D-glycerate (R01518, EC 5.4.2.11, 5.4.2.12). Catalysed by 2,3-bisphosphoglycerate-dependent phosphoglycerate mutase: AL1_06560; 2,3-bisphosphoglycerate-independent phosphoglycerate mutase: AL1_03860.
  alpha-D-Glucose 6-phosphate <=> beta-D-Fructose 6-phosphate (R02740, EC 5.3.1.9). Catalysed by glucose-6-phosphate isomerase: AL1_21660.
  L-Aspartate 4-semialdehyde <=> (2S,4S)-4-Hydroxy-2,3,4,5-tetrahydrodipicolinate. L-Aspartate 4-semialdehyde + Pyruvate <=> (2S,4S)-4-Hydroxy-2,3,4,5-tetrahydrodipicolinate + H2O (R10147, EC 4.3.3.7). Catalysed by 4-hydroxy-tetrahydrodipicolinate synthase: AL1_02890.
  Ammonia <=> L-Glutamine. ATP + L-Glutamate + Ammonia <=> ADP + Orthophosphate + L-Glutamine (R00253, EC 6.3.1.2). Catalysed by glutamine synthetase: AL1_29910.
  3'-Phosphoadenylyl sulfate <=> Adenylyl sulfate. 3'-Phosphoadenylyl sulfate + H2O <=> Adenylyl sulfate + Orthophosphate (R00508, EC 3.1.3.7). Catalysed by 3'(2'), 5'-bisphosphate nucleotidase: AL1_13520; bifunctional oligoribonuclease and PAP phosphatase NrnA: AL1_16840.
  UDP-glucose <=> UDP-glucuronate. UDP-glucose + H2O + 2 NAD+ <=> UDP-glucuronate + 2 NADH + 2 H+ (R00286, EC 1.1.1.22). Catalysed by UDPglucose 6-dehydrogenase: AL1_26410.
  (R)-Lactate <=> Pyruvate. (R)-Lactate + NAD+ <=> Pyruvate + NADH + H+ (R00704, EC 1.1.1.28). Catalysed by D-lactate dehydrogenase: AL1_06570.
  D-Fructose 1-phosphate <=> Glycerone phosphate. D-Fructose 1-phosphate <=> Glycerone phosphate + D-Glyceraldehyde (R02568, EC 4.1.2.13). Catalysed by fructose-bisphosphate aldolase, class II: AL1_22030; fructose-bisphosphate aldolase, class I: AL1_06580.
  D-Glucose 1-phosphate <=> alpha-D-Glucose. D-Glucose 1-phosphate + H2O <=> alpha-D-Glucose + Orthophosphate (R00947, EC 3.1.3.10). Catalysed by glucose-1-phosphatase: AL1_03150, AL1_26670.
  alpha-D-Glucose <=> beta-D-Glucose (R01602, EC 5.1.3.3). Catalysed by aldose 1-epimerase: AL1_05240, AL1_11360.
  beta-D-Glucose <=> beta-D-Glucose 6-phosphate. ATP + beta-D-Glucose <=> ADP + beta-D-Glucose 6-phosphate (R01600, EC 2.7.1.2). Catalysed by glucokinase: AL1_01930, AL1_08270, AL1_11040.
  alpha-D-Glucose <=> alpha-D-Glucose 6-phosphate. ATP + alpha-D-Glucose <=> ADP + alpha-D-Glucose 6-phosphate (R01786, EC 2.7.1.2). Catalysed by glucokinase: AL1_01930, AL1_08270, AL1_11040.
  D-Glucose 1-phosphate <=> alpha-D-Glucose 6-phosphate (R00959, EC 5.4.2.2). Catalysed by phosphoglucomutase: AL1_27830.
  D-Glucuronate <=> D-Fructuronate (R01482, EC 5.3.1.12). Catalysed by glucuronate isomerase: AL1_02740.
  O-Phospho-L-homoserine <=> L-Threonine. O-Phospho-L-homoserine + H2O <=> L-Threonine + Orthophosphate (R01466, EC 4.2.3.1). Catalysed by threonine synthase: AL1_08350.
  L-Homoserine <=> L-Aspartate 4-semialdehyde. L-Homoserine + NAD+ <=> L-Aspartate 4-semialdehyde + NADH + H+ (R01773, EC 1.1.1.3). Catalysed by homoserine dehydrogenase: AL1_06700.
  L-Homoserine <=> L-Aspartate 4-semialdehyde. L-Homoserine + NADP+ <=> L-Aspartate 4-semialdehyde + NADPH + H+ (R01775, EC 1.1.1.3). Catalysed by homoserine dehydrogenase: AL1_06700.
  L-Homoserine <=> O-Succinyl-L-homoserine. Succinyl-CoA + L-Homoserine <=> CoA + O-Succinyl-L-homoserine (R01777, EC 2.3.1.46). Catalysed by homoserine O-acetyltransferase/O-succinyltransferase: AL1_06680.
  Pectin <=> Pectate. Pectin + n H2O <=> n Methanol + Pectate (R02362, EC 3.1.1.11). Catalysed by pectinesterase: AL1_02810.
  meso-2,6-Diaminoheptanedioate <=> L-Lysine. meso-2,6-Diaminoheptanedioate <=> L-Lysine + CO2 (R00451, EC 4.1.1.20). Catalysed by diaminopimelate decarboxylase: AL1_05600.
  D-Allose 6-phosphate <=> D-Allulose 6-phosphate (R09030, EC 5.3.1.6). Catalysed by ribose 5-phosphate isomerase B: AL1_20880.
  O-Phospho-L-serine <=> 3-Phosphonooxypyruvate. O-Phospho-L-serine + 2-Oxoglutarate <=> 3-Phosphonooxypyruvate + L-Glutamate (R04173, EC 2.6.1.52). Catalysed by phosphoserine aminotransferase: AL1_06950.
  2,3,4,5-Tetrahydrodipicolinate <=> (2S,4S)-4-Hydroxy-2,3,4,5-tetrahydrodipicolinate. 2,3,4,5-Tetrahydrodipicolinate + NAD+ + H2O <=> (2S,4S)-4-Hydroxy-2,3,4,5-tetrahydrodipicolinate + NADH + H+ (R04198, EC 1.17.1.8). Catalysed by 4-hydroxy-tetrahydrodipicolinate reductase: AL1_27730.
  2,3,4,5-Tetrahydrodipicolinate <=> (2S,4S)-4-Hydroxy-2,3,4,5-tetrahydrodipicolinate. 2,3,4,5-Tetrahydrodipicolinate + NADP+ + H2O <=> (2S,4S)-4-Hydroxy-2,3,4,5-tetrahydrodipicolinate + NADPH + H+ (R04199, EC 1.17.1.8). Catalysed by 4-hydroxy-tetrahydrodipicolinate reductase: AL1_27730.
  2,3,4,5-Tetrahydrodipicolinate <=> N-Succinyl-2-L-amino-6-oxoheptanedioate. Succinyl-CoA + 2,3,4,5-Tetrahydrodipicolinate + H2O <=> CoA + N-Succinyl-2-L-amino-6-oxoheptanedioate (R04365, EC 2.3.1.117). Catalysed by 2,3,4,5-tetrahydropyridine-2,6-dicarboxylate N-succinyltransferase: AL1_23200.
  N-Succinyl-LL-2,6-diaminoheptanedioate <=> N-Succinyl-2-L-amino-6-oxoheptanedioate. N-Succinyl-LL-2,6-diaminoheptanedioate + 2-Oxoglutarate <=> N-Succinyl-2-L-amino-6-oxoheptanedioate + L-Glutamate (R04475, EC 2.6.1.17). Catalysed by acetylornithine/N-succinyldiaminopimelate aminotransferase: AL1_17570.
  Chloroacetaldehyde <=> Chloroacetic acid. Chloroacetaldehyde + NAD+ + H2O <=> Chloroacetic acid + NADH + H+ (R05286, EC 1.2.1.3). Catalysed by aldehyde dehydrogenase (NAD+): AL1_16690.
  trans-3-Chloroallyl aldehyde <=> trans-3-Chloroacrylic acid. trans-3-Chloroallyl aldehyde + H2O <=> trans-3-Chloroacrylic acid + 2 H+ (R05237, EC 1.2.1.3). Catalysed by aldehyde dehydrogenase (NAD+): AL1_16690.
  cis-3-Chloroallyl aldehyde <=> cis-3-Chloroacrylic acid. cis-3-Chloroallyl aldehyde + H2O <=> cis-3-Chloroacrylic acid + 2 H+ (R05238, EC 1.2.1.3). Catalysed by aldehyde dehydrogenase (NAD+): AL1_16690.
  D-Mannonate <=> 2-Dehydro-3-deoxy-D-gluconate. D-Mannonate <=> 2-Dehydro-3-deoxy-D-gluconate + H2O (R05606, EC 4.2.1.8). Catalysed by mannonate dehydratase: AL1_11300.

## Other genes on the map
  AL1_00940: 5-keto 4-deoxyuronate isomerase [K01815; EC 5.3.1.17]

## Modules complete in this genome
  CAM (Crassulacean acid metabolism), light (M00169)
